Reductive acetyl-CoA pathway (Wood-Ljungdahl pathway) in an organism or community that the file does not name
Subsystem of kegg_model (ArnaudBelcour/kegg2bipartitegraph), a genome-scale metabolic model of an organism or community that the file does not name. It holds 10 reactions and 26 genes.

1. formate:proton oxidoreductase (R12754)
   Formate + 2 H+ => CO2 + Hydrogen  (cytosol)
   Genes: K22015 or K25123 or K25124

2. acetyl-CoA:corrinoid protein O-acetyltransferase (R08433)
   Acetyl-CoA + Co(I) corrinoid protein + H+ => CO + Methyl-Co(III) corrinoid protein + CoA  (cytosol)
   Genes: K14138

3. carbon-monoxide,water:ferredoxin oxidoreductase (R07157)
   CO + H2O + 2 Oxidized ferredoxin => CO2 + 2 Reduced ferredoxin + 2 H+  (cytosol)
   Genes: K00192 or K00195 or K00196 or K00198

4. formate:NADP+ oxidoreductase (R00134)
   Formate + NADP+ => CO2 + NADPH + H+  (cytosol)
   Genes: K05299 or K15022

5. R10243
   Tetrahydrofolate + Acetyl-CoA => 5-Methyltetrahydrofolate + CoA + CO  (cytosol)
   Genes: K00194 or K00197 or K14138 or K15023

6. 5-methyltetrahydrofolate:corrinoid/iron-sulfur protein methyltransferase; (R02289)
   5-Methyltetrahydrofolate + Co(I) corrinoid protein + H+ => Methyl-Co(III) corrinoid protein + Tetrahydrofolate  (cytosol)
   Genes: K15023 or K25221 or K25915 or K26930

7. formate:tetrahydrofolate ligase (ADP-forming) (R00943)
   Tetrahydrofolate + Formate + ATP => ADP + Orthophosphate + 10-Formyltetrahydrofolate  (cytosol)
   Genes: K00288 or K01938 or K13402

8. 5-methyltetrahydrofolate:NAD+ oxidoreductase (R07168)
   5-Methyltetrahydrofolate + NAD+ => 5,10-Methylenetetrahydrofolate + NADH + H+  (cytosol)
   Genes: K00297 or K24042 or K25009

9. 5,10-methylenetetrahydrofolate:NADP+ oxidoreductase (R01220)
   5,10-Methylenetetrahydrofolate + NADP+ => 5,10-Methenyltetrahydrofolate + NADPH  (cytosol)
   Genes: K00288 or K00300 or K01491

10. 5,10-methenyltetrahydrofolate 5-hydrolase (decyclizing) (R01655)
   5,10-Methenyltetrahydrofolate + H2O => 10-Formyltetrahydrofolate + H+  (cytosol)
   Genes: K00288 or K01491 or K01500 or K13403

Genes: K00194, K00197, K14138, K15023, K00288, K01938, K13402, K01491, K01500, K13403, K22015, K25123, K25124, K25221, K25915, K26930, K00300, K05299, K15022, K00192, K00195, K00196, K00198, K00297, K24042, K25009